Probable phospholipid-transporting ATPase VD (gene ATP10D, UniProt Q9P241, HMDBP01239, locus 4p12); also called ATPase class V type 10D (part 16 of 22)

Organism: Homo sapiens

Associated metabolites
PA(20:4(5E,8Z,12Z,14Z)-OH(11R)/i-22:0); PA(20:4(5E,8Z,12Z,14Z)-OH(11R)/i-24:0); PA(20:4(5E,8Z,12Z,14Z)-OH(11R)/P-16:0); PA(20:4(5Z,7E,11Z,14Z)-OH(9)/10:0); PA(20:4(5Z,7E,11Z,14Z)-OH(9)/12:0); PA(20:4(5Z,7E,11Z,14Z)-OH(9)/13:0); PA(20:4(5Z,7E,11Z,14Z)-OH(9)/14:0); PA(20:4(5Z,7E,11Z,14Z)-OH(9)/14:1(9Z)); PA(20:4(5Z,7E,11Z,14Z)-OH(9)/15:0); PA(20:4(5Z,7E,11Z,14Z)-OH(9)/16:0); PA(20:4(5Z,7E,11Z,14Z)-OH(9)/16:1(9Z)); PA(20:4(5Z,7E,11Z,14Z)-OH(9)/17:0); PA(20:4(5Z,7E,11Z,14Z)-OH(9)/18:0); PA(20:4(5Z,7E,11Z,14Z)-OH(9)/18:1(11Z)); PA(20:4(5Z,7E,11Z,14Z)-OH(9)/18:1(9Z)); PA(20:4(5Z,7E,11Z,14Z)-OH(9)/18:2(9Z,11Z)); PA(20:4(5Z,7E,11Z,14Z)-OH(9)/18:2(9Z,12Z)); PA(20:4(5Z,7E,11Z,14Z)-OH(9)/18:3(6Z,9Z,12Z)); PA(20:4(5Z,7E,11Z,14Z)-OH(9)/18:3(9Z,12Z,15Z)); PA(20:4(5Z,7E,11Z,14Z)-OH(9)/18:4(6Z,9Z,12Z,15Z)); PA(20:4(5Z,7E,11Z,14Z)-OH(9)/19:0); PA(20:4(5Z,7E,11Z,14Z)-OH(9)/19:2(10Z,13Z)); PA(20:4(5Z,7E,11Z,14Z)-OH(9)/20:0); PA(20:4(5Z,7E,11Z,14Z)-OH(9)/20:1(11Z)); PA(20:4(5Z,7E,11Z,14Z)-OH(9)/20:2(11Z,14Z)); PA(20:4(5Z,7E,11Z,14Z)-OH(9)/20:3(5Z,8Z,11Z)); PA(20:4(5Z,7E,11Z,14Z)-OH(9)/20:3(8Z,11Z,14Z)); PA(20:4(5Z,7E,11Z,14Z)-OH(9)/20:4(5Z,8Z,11Z,14Z)); PA(20:4(5Z,7E,11Z,14Z)-OH(9)/20:4(8Z,11Z,14Z,17Z)); PA(20:4(5Z,7E,11Z,14Z)-OH(9)/20:5(5Z,8Z,11Z,14Z,17Z)); PA(20:4(5Z,7E,11Z,14Z)-OH(9)/21:0); PA(20:4(5Z,7E,11Z,14Z)-OH(9)/22:0); PA(20:4(5Z,7E,11Z,14Z)-OH(9)/22:1(13Z)); PA(20:4(5Z,7E,11Z,14Z)-OH(9)/22:2(13Z,16Z)); PA(20:4(5Z,7E,11Z,14Z)-OH(9)/22:4(7Z,10Z,13Z,16Z)); PA(20:4(5Z,7E,11Z,14Z)-OH(9)/22:5(4Z,7Z,10Z,13Z,16Z)); PA(20:4(5Z,7E,11Z,14Z)-OH(9)/22:5(7Z,10Z,13Z,16Z,19Z)); PA(20:4(5Z,7E,11Z,14Z)-OH(9)/22:6(4Z,7Z,10Z,13Z,16Z,19Z)); PA(20:4(5Z,7E,11Z,14Z)-OH(9)/24:0); PA(20:4(5Z,7E,11Z,14Z)-OH(9)/24:1(15Z)); PA(20:4(5Z,7E,11Z,14Z)-OH(9)/2:0); PA(20:4(5Z,7E,11Z,14Z)-OH(9)/8:0); PA(20:4(5Z,7E,11Z,14Z)-OH(9)/a-13:0); PA(20:4(5Z,7E,11Z,14Z)-OH(9)/a-15:0); PA(20:4(5Z,7E,11Z,14Z)-OH(9)/a-17:0); PA(20:4(5Z,7E,11Z,14Z)-OH(9)/a-21:0); PA(20:4(5Z,7E,11Z,14Z)-OH(9)/a-25:0); PA(20:4(5Z,7E,11Z,14Z)-OH(9)/i-12:0); PA(20:4(5Z,7E,11Z,14Z)-OH(9)/i-13:0); PA(20:4(5Z,7E,11Z,14Z)-OH(9)/i-14:0); PA(20:4(5Z,7E,11Z,14Z)-OH(9)/i-15:0); PA(20:4(5Z,7E,11Z,14Z)-OH(9)/i-16:0); PA(20:4(5Z,7E,11Z,14Z)-OH(9)/i-17:0); PA(20:4(5Z,7E,11Z,14Z)-OH(9)/i-18:0); PA(20:4(5Z,7E,11Z,14Z)-OH(9)/i-19:0); PA(20:4(5Z,7E,11Z,14Z)-OH(9)/i-20:0); PA(20:4(5Z,7E,11Z,14Z)-OH(9)/i-21:0); PA(20:4(5Z,7E,11Z,14Z)-OH(9)/i-22:0); PA(20:4(5Z,7E,11Z,14Z)-OH(9)/i-24:0); PA(20:4(5Z,7E,11Z,14Z)-OH(9)/P-16:0); PA(20:4(5Z,8Z,10E,14Z)-OH(12S)/10:0); PA(20:4(5Z,8Z,10E,14Z)-OH(12S)/12:0); PA(20:4(5Z,8Z,10E,14Z)-OH(12S)/13:0); PA(20:4(5Z,8Z,10E,14Z)-OH(12S)/14:0); PA(20:4(5Z,8Z,10E,14Z)-OH(12S)/14:1(9Z)); PA(20:4(5Z,8Z,10E,14Z)-OH(12S)/15:0); PA(20:4(5Z,8Z,10E,14Z)-OH(12S)/16:0); PA(20:4(5Z,8Z,10E,14Z)-OH(12S)/16:1(9Z)); PA(20:4(5Z,8Z,10E,14Z)-OH(12S)/17:0); PA(20:4(5Z,8Z,10E,14Z)-OH(12S)/18:0); PA(20:4(5Z,8Z,10E,14Z)-OH(12S)/18:1(11Z)); PA(20:4(5Z,8Z,10E,14Z)-OH(12S)/18:1(9Z)); PA(20:4(5Z,8Z,10E,14Z)-OH(12S)/18:2(9Z,11Z)); PA(20:4(5Z,8Z,10E,14Z)-OH(12S)/18:2(9Z,12Z)); PA(20:4(5Z,8Z,10E,14Z)-OH(12S)/18:3(6Z,9Z,12Z)); PA(20:4(5Z,8Z,10E,14Z)-OH(12S)/18:3(9Z,12Z,15Z)); PA(20:4(5Z,8Z,10E,14Z)-OH(12S)/18:4(6Z,9Z,12Z,15Z)); PA(20:4(5Z,8Z,10E,14Z)-OH(12S)/19:0); PA(20:4(5Z,8Z,10E,14Z)-OH(12S)/19:2(10Z,13Z)); PA(20:4(5Z,8Z,10E,14Z)-OH(12S)/20:0); PA(20:4(5Z,8Z,10E,14Z)-OH(12S)/20:1(11Z)); PA(20:4(5Z,8Z,10E,14Z)-OH(12S)/20:2(11Z,14Z)); PA(20:4(5Z,8Z,10E,14Z)-OH(12S)/20:3(5Z,8Z,11Z)); PA(20:4(5Z,8Z,10E,14Z)-OH(12S)/20:3(8Z,11Z,14Z)); PA(20:4(5Z,8Z,10E,14Z)-OH(12S)/20:4(5Z,8Z,11Z,14Z)); PA(20:4(5Z,8Z,10E,14Z)-OH(12S)/20:4(8Z,11Z,14Z,17Z)); PA(20:4(5Z,8Z,10E,14Z)-OH(12S)/20:5(5Z,8Z,11Z,14Z,17Z)); PA(20:4(5Z,8Z,10E,14Z)-OH(12S)/21:0); PA(20:4(5Z,8Z,10E,14Z)-OH(12S)/22:0); PA(20:4(5Z,8Z,10E,14Z)-OH(12S)/22:1(13Z)); PA(20:4(5Z,8Z,10E,14Z)-OH(12S)/22:2(13Z,16Z)); PA(20:4(5Z,8Z,10E,14Z)-OH(12S)/22:4(7Z,10Z,13Z,16Z)); PA(20:4(5Z,8Z,10E,14Z)-OH(12S)/22:5(4Z,7Z,10Z,13Z,16Z)); PA(20:4(5Z,8Z,10E,14Z)-OH(12S)/22:5(7Z,10Z,13Z,16Z,19Z)); PA(20:4(5Z,8Z,10E,14Z)-OH(12S)/22:6(4Z,7Z,10Z,13Z,16Z,19Z)); PA(20:4(5Z,8Z,10E,14Z)-OH(12S)/24:0); PA(20:4(5Z,8Z,10E,14Z)-OH(12S)/24:1(15Z)); PA(20:4(5Z,8Z,10E,14Z)-OH(12S)/2:0); PA(20:4(5Z,8Z,10E,14Z)-OH(12S)/8:0); PA(20:4(5Z,8Z,10E,14Z)-OH(12S)/a-13:0); PA(20:4(5Z,8Z,10E,14Z)-OH(12S)/a-15:0); PA(20:4(5Z,8Z,10E,14Z)-OH(12S)/a-17:0); PA(20:4(5Z,8Z,10E,14Z)-OH(12S)/a-21:0); PA(20:4(5Z,8Z,10E,14Z)-OH(12S)/a-25:0); PA(20:4(5Z,8Z,10E,14Z)-OH(12S)/i-12:0); PA(20:4(5Z,8Z,10E,14Z)-OH(12S)/i-13:0); PA(20:4(5Z,8Z,10E,14Z)-OH(12S)/i-14:0); PA(20:4(5Z,8Z,10E,14Z)-OH(12S)/i-15:0); PA(20:4(5Z,8Z,10E,14Z)-OH(12S)/i-16:0); PA(20:4(5Z,8Z,10E,14Z)-OH(12S)/i-17:0); PA(20:4(5Z,8Z,10E,14Z)-OH(12S)/i-18:0); PA(20:4(5Z,8Z,10E,14Z)-OH(12S)/i-19:0); PA(20:4(5Z,8Z,10E,14Z)-OH(12S)/i-20:0); PA(20:4(5Z,8Z,10E,14Z)-OH(12S)/i-21:0); PA(20:4(5Z,8Z,10E,14Z)-OH(12S)/i-22:0); PA(20:4(5Z,8Z,10E,14Z)-OH(12S)/i-24:0); PA(20:4(5Z,8Z,10E,14Z)-OH(12S)/P-16:0); PA(20:4(5Z,8Z,11Z,13E)+=O(15)/10:0); PA(20:4(5Z,8Z,11Z,13E)+=O(15)/12:0); PA(20:4(5Z,8Z,11Z,13E)+=O(15)/13:0); PA(20:4(5Z,8Z,11Z,13E)+=O(15)/14:0); PA(20:4(5Z,8Z,11Z,13E)+=O(15)/14:1(9Z)); PA(20:4(5Z,8Z,11Z,13E)+=O(15)/15:0); PA(20:4(5Z,8Z,11Z,13E)+=O(15)/16:0); PA(20:4(5Z,8Z,11Z,13E)+=O(15)/16:1(9Z)); PA(20:4(5Z,8Z,11Z,13E)+=O(15)/17:0); PA(20:4(5Z,8Z,11Z,13E)+=O(15)/18:0); PA(20:4(5Z,8Z,11Z,13E)+=O(15)/18:1(11Z)); PA(20:4(5Z,8Z,11Z,13E)+=O(15)/18:1(9Z)); PA(20:4(5Z,8Z,11Z,13E)+=O(15)/18:2(9Z,11Z)); PA(20:4(5Z,8Z,11Z,13E)+=O(15)/18:2(9Z,12Z)); PA(20:4(5Z,8Z,11Z,13E)+=O(15)/18:3(6Z,9Z,12Z)); PA(20:4(5Z,8Z,11Z,13E)+=O(15)/18:3(9Z,12Z,15Z)); PA(20:4(5Z,8Z,11Z,13E)+=O(15)/18:4(6Z,9Z,12Z,15Z)); PA(20:4(5Z,8Z,11Z,13E)+=O(15)/19:0); PA(20:4(5Z,8Z,11Z,13E)+=O(15)/19:2(10Z,13Z)); PA(20:4(5Z,8Z,11Z,13E)+=O(15)/20:0); PA(20:4(5Z,8Z,11Z,13E)+=O(15)/20:1(11Z)); PA(20:4(5Z,8Z,11Z,13E)+=O(15)/20:2(11Z,14Z)); PA(20:4(5Z,8Z,11Z,13E)+=O(15)/20:3(5Z,8Z,11Z)); PA(20:4(5Z,8Z,11Z,13E)+=O(15)/20:3(8Z,11Z,14Z)); PA(20:4(5Z,8Z,11Z,13E)+=O(15)/20:4(5Z,8Z,11Z,14Z)); PA(20:4(5Z,8Z,11Z,13E)+=O(15)/20:4(8Z,11Z,14Z,17Z)); PA(20:4(5Z,8Z,11Z,13E)+=O(15)/20:5(5Z,8Z,11Z,14Z,17Z)); PA(20:4(5Z,8Z,11Z,13E)+=O(15)/21:0); PA(20:4(5Z,8Z,11Z,13E)+=O(15)/22:0); PA(20:4(5Z,8Z,11Z,13E)+=O(15)/22:1(13Z)); PA(20:4(5Z,8Z,11Z,13E)+=O(15)/22:2(13Z,16Z)); PA(20:4(5Z,8Z,11Z,13E)+=O(15)/22:4(7Z,10Z,13Z,16Z)); PA(20:4(5Z,8Z,11Z,13E)+=O(15)/22:5(4Z,7Z,10Z,13Z,16Z)); PA(20:4(5Z,8Z,11Z,13E)+=O(15)/22:5(7Z,10Z,13Z,16Z,19Z)); PA(20:4(5Z,8Z,11Z,13E)+=O(15)/22:6(4Z,7Z,10Z,13Z,16Z,19Z)); PA(20:4(5Z,8Z,11Z,13E)+=O(15)/24:0); PA(20:4(5Z,8Z,11Z,13E)+=O(15)/24:1(15Z)); PA(20:4(5Z,8Z,11Z,13E)+=O(15)/2:0); PA(20:4(5Z,8Z,11Z,13E)+=O(15)/8:0); PA(20:4(5Z,8Z,11Z,13E)+=O(15)/a-13:0); PA(20:4(5Z,8Z,11Z,13E)+=O(15)/a-15:0); PA(20:4(5Z,8Z,11Z,13E)+=O(15)/a-17:0); PA(20:4(5Z,8Z,11Z,13E)+=O(15)/a-21:0); PA(20:4(5Z,8Z,11Z,13E)+=O(15)/a-25:0); PA(20:4(5Z,8Z,11Z,13E)+=O(15)/i-12:0); PA(20:4(5Z,8Z,11Z,13E)+=O(15)/i-13:0); PA(20:4(5Z,8Z,11Z,13E)+=O(15)/i-14:0); PA(20:4(5Z,8Z,11Z,13E)+=O(15)/i-15:0); PA(20:4(5Z,8Z,11Z,13E)+=O(15)/i-16:0); PA(20:4(5Z,8Z,11Z,13E)+=O(15)/i-17:0); PA(20:4(5Z,8Z,11Z,13E)+=O(15)/i-18:0); PA(20:4(5Z,8Z,11Z,13E)+=O(15)/i-19:0); PA(20:4(5Z,8Z,11Z,13E)+=O(15)/i-20:0); PA(20:4(5Z,8Z,11Z,13E)+=O(15)/i-21:0); PA(20:4(5Z,8Z,11Z,13E)+=O(15)/i-22:0); PA(20:4(5Z,8Z,11Z,13E)+=O(15)/i-24:0); PA(20:4(5Z,8Z,11Z,13E)+=O(15)/P-16:0); PA(20:4(5Z,8Z,11Z,13E)-OH(15S)/10:0); PA(20:4(5Z,8Z,11Z,13E)-OH(15S)/12:0); PA(20:4(5Z,8Z,11Z,13E)-OH(15S)/13:0); PA(20:4(5Z,8Z,11Z,13E)-OH(15S)/14:0); PA(20:4(5Z,8Z,11Z,13E)-OH(15S)/14:1(9Z)); PA(20:4(5Z,8Z,11Z,13E)-OH(15S)/15:0); PA(20:4(5Z,8Z,11Z,13E)-OH(15S)/16:0); PA(20:4(5Z,8Z,11Z,13E)-OH(15S)/16:1(9Z)); PA(20:4(5Z,8Z,11Z,13E)-OH(15S)/17:0); PA(20:4(5Z,8Z,11Z,13E)-OH(15S)/18:0); PA(20:4(5Z,8Z,11Z,13E)-OH(15S)/18:1(11Z)); PA(20:4(5Z,8Z,11Z,13E)-OH(15S)/18:1(9Z)); PA(20:4(5Z,8Z,11Z,13E)-OH(15S)/18:2(9Z,11Z)); PA(20:4(5Z,8Z,11Z,13E)-OH(15S)/18:2(9Z,12Z)); PA(20:4(5Z,8Z,11Z,13E)-OH(15S)/18:3(6Z,9Z,12Z)); PA(20:4(5Z,8Z,11Z,13E)-OH(15S)/18:3(9Z,12Z,15Z)); PA(20:4(5Z,8Z,11Z,13E)-OH(15S)/18:4(6Z,9Z,12Z,15Z)); PA(20:4(5Z,8Z,11Z,13E)-OH(15S)/19:0); PA(20:4(5Z,8Z,11Z,13E)-OH(15S)/19:2(10Z,13Z)); PA(20:4(5Z,8Z,11Z,13E)-OH(15S)/20:0); PA(20:4(5Z,8Z,11Z,13E)-OH(15S)/20:1(11Z)); PA(20:4(5Z,8Z,11Z,13E)-OH(15S)/20:2(11Z,14Z)); PA(20:4(5Z,8Z,11Z,13E)-OH(15S)/20:3(5Z,8Z,11Z)); PA(20:4(5Z,8Z,11Z,13E)-OH(15S)/20:3(8Z,11Z,14Z)); PA(20:4(5Z,8Z,11Z,13E)-OH(15S)/20:4(5Z,8Z,11Z,14Z)); PA(20:4(5Z,8Z,11Z,13E)-OH(15S)/20:4(8Z,11Z,14Z,17Z)); PA(20:4(5Z,8Z,11Z,13E)-OH(15S)/20:5(5Z,8Z,11Z,14Z,17Z)); PA(20:4(5Z,8Z,11Z,13E)-OH(15S)/21:0); PA(20:4(5Z,8Z,11Z,13E)-OH(15S)/22:0); PA(20:4(5Z,8Z,11Z,13E)-OH(15S)/22:1(13Z)); PA(20:4(5Z,8Z,11Z,13E)-OH(15S)/22:2(13Z,16Z)); PA(20:4(5Z,8Z,11Z,13E)-OH(15S)/22:4(7Z,10Z,13Z,16Z)); PA(20:4(5Z,8Z,11Z,13E)-OH(15S)/22:5(4Z,7Z,10Z,13Z,16Z)); PA(20:4(5Z,8Z,11Z,13E)-OH(15S)/22:5(7Z,10Z,13Z,16Z,19Z)); PA(20:4(5Z,8Z,11Z,13E)-OH(15S)/22:6(4Z,7Z,10Z,13Z,16Z,19Z)); PA(20:4(5Z,8Z,11Z,13E)-OH(15S)/24:0); PA(20:4(5Z,8Z,11Z,13E)-OH(15S)/24:1(15Z)); PA(20:4(5Z,8Z,11Z,13E)-OH(15S)/2:0); PA(20:4(5Z,8Z,11Z,13E)-OH(15S)/8:0); PA(20:4(5Z,8Z,11Z,13E)-OH(15S)/a-13:0); PA(20:4(5Z,8Z,11Z,13E)-OH(15S)/a-15:0); PA(20:4(5Z,8Z,11Z,13E)-OH(15S)/a-17:0); PA(20:4(5Z,8Z,11Z,13E)-OH(15S)/a-21:0); PA(20:4(5Z,8Z,11Z,13E)-OH(15S)/a-25:0); PA(20:4(5Z,8Z,11Z,13E)-OH(15S)/i-12:0); PA(20:4(5Z,8Z,11Z,13E)-OH(15S)/i-13:0); PA(20:4(5Z,8Z,11Z,13E)-OH(15S)/i-14:0); PA(20:4(5Z,8Z,11Z,13E)-OH(15S)/i-15:0); PA(20:4(5Z,8Z,11Z,13E)-OH(15S)/i-16:0); PA(20:4(5Z,8Z,11Z,13E)-OH(15S)/i-17:0); PA(20:4(5Z,8Z,11Z,13E)-OH(15S)/i-18:0); PA(20:4(5Z,8Z,11Z,13E)-OH(15S)/i-19:0); PA(20:4(5Z,8Z,11Z,13E)-OH(15S)/i-20:0); PA(20:4(5Z,8Z,11Z,13E)-OH(15S)/i-21:0); PA(20:4(5Z,8Z,11Z,13E)-OH(15S)/i-22:0); PA(20:4(5Z,8Z,11Z,13E)-OH(15S)/i-24:0); PA(20:4(5Z,8Z,11Z,13E)-OH(15S)/P-16:0); PA(20:4(5Z,8Z,11Z,14Z)-OH(16R)/10:0); PA(20:4(5Z,8Z,11Z,14Z)-OH(16R)/12:0); PA(20:4(5Z,8Z,11Z,14Z)-OH(16R)/13:0); PA(20:4(5Z,8Z,11Z,14Z)-OH(16R)/14:0); PA(20:4(5Z,8Z,11Z,14Z)-OH(16R)/14:1(9Z)); PA(20:4(5Z,8Z,11Z,14Z)-OH(16R)/15:0); PA(20:4(5Z,8Z,11Z,14Z)-OH(16R)/16:0); PA(20:4(5Z,8Z,11Z,14Z)-OH(16R)/16:1(9Z)); PA(20:4(5Z,8Z,11Z,14Z)-OH(16R)/17:0); PA(20:4(5Z,8Z,11Z,14Z)-OH(16R)/18:0); PA(20:4(5Z,8Z,11Z,14Z)-OH(16R)/18:1(11Z)); PA(20:4(5Z,8Z,11Z,14Z)-OH(16R)/18:1(9Z)); PA(20:4(5Z,8Z,11Z,14Z)-OH(16R)/18:2(9Z,11Z)); PA(20:4(5Z,8Z,11Z,14Z)-OH(16R)/18:2(9Z,12Z)); PA(20:4(5Z,8Z,11Z,14Z)-OH(16R)/18:3(6Z,9Z,12Z)); PA(20:4(5Z,8Z,11Z,14Z)-OH(16R)/18:3(9Z,12Z,15Z)); PA(20:4(5Z,8Z,11Z,14Z)-OH(16R)/18:4(6Z,9Z,12Z,15Z)); PA(20:4(5Z,8Z,11Z,14Z)-OH(16R)/19:0); PA(20:4(5Z,8Z,11Z,14Z)-OH(16R)/19:2(10Z,13Z)); PA(20:4(5Z,8Z,11Z,14Z)-OH(16R)/20:0); PA(20:4(5Z,8Z,11Z,14Z)-OH(16R)/20:1(11Z)); PA(20:4(5Z,8Z,11Z,14Z)-OH(16R)/20:2(11Z,14Z)); PA(20:4(5Z,8Z,11Z,14Z)-OH(16R)/20:3(5Z,8Z,11Z)); PA(20:4(5Z,8Z,11Z,14Z)-OH(16R)/20:3(8Z,11Z,14Z)); PA(20:4(5Z,8Z,11Z,14Z)-OH(16R)/20:4(5Z,8Z,11Z,14Z)); PA(20:4(5Z,8Z,11Z,14Z)-OH(16R)/20:4(8Z,11Z,14Z,17Z)); PA(20:4(5Z,8Z,11Z,14Z)-OH(16R)/20:5(5Z,8Z,11Z,14Z,17Z)); PA(20:4(5Z,8Z,11Z,14Z)-OH(16R)/21:0); PA(20:4(5Z,8Z,11Z,14Z)-OH(16R)/22:0); PA(20:4(5Z,8Z,11Z,14Z)-OH(16R)/22:1(13Z)); PA(20:4(5Z,8Z,11Z,14Z)-OH(16R)/22:2(13Z,16Z)); PA(20:4(5Z,8Z,11Z,14Z)-OH(16R)/22:4(7Z,10Z,13Z,16Z)); PA(20:4(5Z,8Z,11Z,14Z)-OH(16R)/22:5(4Z,7Z,10Z,13Z,16Z)); PA(20:4(5Z,8Z,11Z,14Z)-OH(16R)/22:5(7Z,10Z,13Z,16Z,19Z)); PA(20:4(5Z,8Z,11Z,14Z)-OH(16R)/22:6(4Z,7Z,10Z,13Z,16Z,19Z)); PA(20:4(5Z,8Z,11Z,14Z)-OH(16R)/24:0); PA(20:4(5Z,8Z,11Z,14Z)-OH(16R)/24:1(15Z)); PA(20:4(5Z,8Z,11Z,14Z)-OH(16R)/2:0); PA(20:4(5Z,8Z,11Z,14Z)-OH(16R)/8:0); PA(20:4(5Z,8Z,11Z,14Z)-OH(16R)/a-13:0); PA(20:4(5Z,8Z,11Z,14Z)-OH(16R)/a-15:0); PA(20:4(5Z,8Z,11Z,14Z)-OH(16R)/a-17:0); PA(20:4(5Z,8Z,11Z,14Z)-OH(16R)/a-21:0); PA(20:4(5Z,8Z,11Z,14Z)-OH(16R)/a-25:0); PA(20:4(5Z,8Z,11Z,14Z)-OH(16R)/i-12:0); PA(20:4(5Z,8Z,11Z,14Z)-OH(16R)/i-13:0); PA(20:4(5Z,8Z,11Z,14Z)-OH(16R)/i-14:0); PA(20:4(5Z,8Z,11Z,14Z)-OH(16R)/i-15:0); PA(20:4(5Z,8Z,11Z,14Z)-OH(16R)/i-16:0); PA(20:4(5Z,8Z,11Z,14Z)-OH(16R)/i-17:0); PA(20:4(5Z,8Z,11Z,14Z)-OH(16R)/i-18:0); PA(20:4(5Z,8Z,11Z,14Z)-OH(16R)/i-19:0); PA(20:4(5Z,8Z,11Z,14Z)-OH(16R)/i-20:0); PA(20:4(5Z,8Z,11Z,14Z)-OH(16R)/i-21:0); PA(20:4(5Z,8Z,11Z,14Z)-OH(16R)/i-22:0); PA(20:4(5Z,8Z,11Z,14Z)-OH(16R)/i-24:0); PA(20:4(5Z,8Z,11Z,14Z)-OH(16R)/P-16:0); PA(20:4(5Z,8Z,11Z,14Z)-OH(17)/10:0); PA(20:4(5Z,8Z,11Z,14Z)-OH(17)/12:0); PA(20:4(5Z,8Z,11Z,14Z)-OH(17)/13:0); PA(20:4(5Z,8Z,11Z,14Z)-OH(17)/14:0); PA(20:4(5Z,8Z,11Z,14Z)-OH(17)/14:1(9Z)); PA(20:4(5Z,8Z,11Z,14Z)-OH(17)/15:0); PA(20:4(5Z,8Z,11Z,14Z)-OH(17)/16:0); PA(20:4(5Z,8Z,11Z,14Z)-OH(17)/16:1(9Z)); PA(20:4(5Z,8Z,11Z,14Z)-OH(17)/17:0); PA(20:4(5Z,8Z,11Z,14Z)-OH(17)/18:0); PA(20:4(5Z,8Z,11Z,14Z)-OH(17)/18:1(11Z)); PA(20:4(5Z,8Z,11Z,14Z)-OH(17)/18:1(9Z)); PA(20:4(5Z,8Z,11Z,14Z)-OH(17)/18:2(9Z,11Z)); PA(20:4(5Z,8Z,11Z,14Z)-OH(17)/18:2(9Z,12Z)); PA(20:4(5Z,8Z,11Z,14Z)-OH(17)/18:3(6Z,9Z,12Z)); PA(20:4(5Z,8Z,11Z,14Z)-OH(17)/18:3(9Z,12Z,15Z)); PA(20:4(5Z,8Z,11Z,14Z)-OH(17)/18:4(6Z,9Z,12Z,15Z)); PA(20:4(5Z,8Z,11Z,14Z)-OH(17)/19:0); PA(20:4(5Z,8Z,11Z,14Z)-OH(17)/19:2(10Z,13Z)); PA(20:4(5Z,8Z,11Z,14Z)-OH(17)/20:0); PA(20:4(5Z,8Z,11Z,14Z)-OH(17)/20:1(11Z)); PA(20:4(5Z,8Z,11Z,14Z)-OH(17)/20:2(11Z,14Z)); PA(20:4(5Z,8Z,11Z,14Z)-OH(17)/20:3(5Z,8Z,11Z)); PA(20:4(5Z,8Z,11Z,14Z)-OH(17)/20:3(8Z,11Z,14Z)); PA(20:4(5Z,8Z,11Z,14Z)-OH(17)/20:4(5Z,8Z,11Z,14Z)); PA(20:4(5Z,8Z,11Z,14Z)-OH(17)/20:4(8Z,11Z,14Z,17Z)); PA(20:4(5Z,8Z,11Z,14Z)-OH(17)/20:5(5Z,8Z,11Z,14Z,17Z)); PA(20:4(5Z,8Z,11Z,14Z)-OH(17)/21:0); PA(20:4(5Z,8Z,11Z,14Z)-OH(17)/22:0); PA(20:4(5Z,8Z,11Z,14Z)-OH(17)/22:1(13Z)); PA(20:4(5Z,8Z,11Z,14Z)-OH(17)/22:2(13Z,16Z)); PA(20:4(5Z,8Z,11Z,14Z)-OH(17)/22:4(7Z,10Z,13Z,16Z)); PA(20:4(5Z,8Z,11Z,14Z)-OH(17)/22:5(4Z,7Z,10Z,13Z,16Z)); PA(20:4(5Z,8Z,11Z,14Z)-OH(17)/22:5(7Z,10Z,13Z,16Z,19Z)); PA(20:4(5Z,8Z,11Z,14Z)-OH(17)/22:6(4Z,7Z,10Z,13Z,16Z,19Z)); PA(20:4(5Z,8Z,11Z,14Z)-OH(17)/24:0); PA(20:4(5Z,8Z,11Z,14Z)-OH(17)/24:1(15Z)); PA(20:4(5Z,8Z,11Z,14Z)-OH(17)/2:0); PA(20:4(5Z,8Z,11Z,14Z)-OH(17)/8:0); PA(20:4(5Z,8Z,11Z,14Z)-OH(17)/a-13:0); PA(20:4(5Z,8Z,11Z,14Z)-OH(17)/a-15:0); PA(20:4(5Z,8Z,11Z,14Z)-OH(17)/a-17:0); PA(20:4(5Z,8Z,11Z,14Z)-OH(17)/a-21:0); PA(20:4(5Z,8Z,11Z,14Z)-OH(17)/a-25:0); PA(20:4(5Z,8Z,11Z,14Z)-OH(17)/i-12:0); PA(20:4(5Z,8Z,11Z,14Z)-OH(17)/i-13:0); PA(20:4(5Z,8Z,11Z,14Z)-OH(17)/i-14:0); PA(20:4(5Z,8Z,11Z,14Z)-OH(17)/i-15:0); PA(20:4(5Z,8Z,11Z,14Z)-OH(17)/i-16:0); PA(20:4(5Z,8Z,11Z,14Z)-OH(17)/i-17:0); PA(20:4(5Z,8Z,11Z,14Z)-OH(17)/i-18:0); PA(20:4(5Z,8Z,11Z,14Z)-OH(17)/i-19:0); PA(20:4(5Z,8Z,11Z,14Z)-OH(17)/i-20:0); PA(20:4(5Z,8Z,11Z,14Z)-OH(17)/i-21:0); PA(20:4(5Z,8Z,11Z,14Z)-OH(17)/i-22:0); PA(20:4(5Z,8Z,11Z,14Z)-OH(17)/i-24:0); PA(20:4(5Z,8Z,11Z,14Z)-OH(17)/P-16:0); PA(20:4(5Z,8Z,11Z,14Z)-OH(18R)/10:0); PA(20:4(5Z,8Z,11Z,14Z)-OH(18R)/12:0); PA(20:4(5Z,8Z,11Z,14Z)-OH(18R)/13:0); PA(20:4(5Z,8Z,11Z,14Z)-OH(18R)/14:0); PA(20:4(5Z,8Z,11Z,14Z)-OH(18R)/14:1(9Z)); PA(20:4(5Z,8Z,11Z,14Z)-OH(18R)/15:0); PA(20:4(5Z,8Z,11Z,14Z)-OH(18R)/16:0); PA(20:4(5Z,8Z,11Z,14Z)-OH(18R)/16:1(9Z)); PA(20:4(5Z,8Z,11Z,14Z)-OH(18R)/17:0); PA(20:4(5Z,8Z,11Z,14Z)-OH(18R)/18:0); PA(20:4(5Z,8Z,11Z,14Z)-OH(18R)/18:1(11Z)); PA(20:4(5Z,8Z,11Z,14Z)-OH(18R)/18:1(9Z)); PA(20:4(5Z,8Z,11Z,14Z)-OH(18R)/18:2(9Z,11Z)); PA(20:4(5Z,8Z,11Z,14Z)-OH(18R)/18:2(9Z,12Z)); PA(20:4(5Z,8Z,11Z,14Z)-OH(18R)/18:3(6Z,9Z,12Z)); PA(20:4(5Z,8Z,11Z,14Z)-OH(18R)/18:3(9Z,12Z,15Z)); PA(20:4(5Z,8Z,11Z,14Z)-OH(18R)/18:4(6Z,9Z,12Z,15Z)); PA(20:4(5Z,8Z,11Z,14Z)-OH(18R)/19:0); PA(20:4(5Z,8Z,11Z,14Z)-OH(18R)/19:2(10Z,13Z)); PA(20:4(5Z,8Z,11Z,14Z)-OH(18R)/20:0); PA(20:4(5Z,8Z,11Z,14Z)-OH(18R)/20:1(11Z)); PA(20:4(5Z,8Z,11Z,14Z)-OH(18R)/20:2(11Z,14Z)); PA(20:4(5Z,8Z,11Z,14Z)-OH(18R)/20:3(5Z,8Z,11Z)); PA(20:4(5Z,8Z,11Z,14Z)-OH(18R)/20:3(8Z,11Z,14Z)); PA(20:4(5Z,8Z,11Z,14Z)-OH(18R)/20:4(5Z,8Z,11Z,14Z)); PA(20:4(5Z,8Z,11Z,14Z)-OH(18R)/20:4(8Z,11Z,14Z,17Z)); PA(20:4(5Z,8Z,11Z,14Z)-OH(18R)/20:5(5Z,8Z,11Z,14Z,17Z)); PA(20:4(5Z,8Z,11Z,14Z)-OH(18R)/21:0); PA(20:4(5Z,8Z,11Z,14Z)-OH(18R)/22:0); PA(20:4(5Z,8Z,11Z,14Z)-OH(18R)/22:1(13Z)); PA(20:4(5Z,8Z,11Z,14Z)-OH(18R)/22:2(13Z,16Z)); PA(20:4(5Z,8Z,11Z,14Z)-OH(18R)/22:4(7Z,10Z,13Z,16Z)); PA(20:4(5Z,8Z,11Z,14Z)-OH(18R)/22:5(4Z,7Z,10Z,13Z,16Z)); PA(20:4(5Z,8Z,11Z,14Z)-OH(18R)/22:5(7Z,10Z,13Z,16Z,19Z)); PA(20:4(5Z,8Z,11Z,14Z)-OH(18R)/22:6(4Z,7Z,10Z,13Z,16Z,19Z)); PA(20:4(5Z,8Z,11Z,14Z)-OH(18R)/24:0); PA(20:4(5Z,8Z,11Z,14Z)-OH(18R)/24:1(15Z)); PA(20:4(5Z,8Z,11Z,14Z)-OH(18R)/2:0); PA(20:4(5Z,8Z,11Z,14Z)-OH(18R)/8:0); PA(20:4(5Z,8Z,11Z,14Z)-OH(18R)/a-13:0); PA(20:4(5Z,8Z,11Z,14Z)-OH(18R)/a-15:0); PA(20:4(5Z,8Z,11Z,14Z)-OH(18R)/a-17:0); PA(20:4(5Z,8Z,11Z,14Z)-OH(18R)/a-21:0); PA(20:4(5Z,8Z,11Z,14Z)-OH(18R)/a-25:0); PA(20:4(5Z,8Z,11Z,14Z)-OH(18R)/i-12:0); PA(20:4(5Z,8Z,11Z,14Z)-OH(18R)/i-13:0); PA(20:4(5Z,8Z,11Z,14Z)-OH(18R)/i-14:0); PA(20:4(5Z,8Z,11Z,14Z)-OH(18R)/i-15:0); PA(20:4(5Z,8Z,11Z,14Z)-OH(18R)/i-16:0); PA(20:4(5Z,8Z,11Z,14Z)-OH(18R)/i-17:0); PA(20:4(5Z,8Z,11Z,14Z)-OH(18R)/i-18:0); PA(20:4(5Z,8Z,11Z,14Z)-OH(18R)/i-19:0); PA(20:4(5Z,8Z,11Z,14Z)-OH(18R)/i-20:0); PA(20:4(5Z,8Z,11Z,14Z)-OH(18R)/i-21:0); PA(20:4(5Z,8Z,11Z,14Z)-OH(18R)/i-22:0); PA(20:4(5Z,8Z,11Z,14Z)-OH(18R)/i-24:0); PA(20:4(5Z,8Z,11Z,14Z)-OH(18R)/P-16:0); PA(20:4(5Z,8Z,11Z,14Z)-OH(19S)/10:0); PA(20:4(5Z,8Z,11Z,14Z)-OH(19S)/12:0); PA(20:4(5Z,8Z,11Z,14Z)-OH(19S)/13:0); PA(20:4(5Z,8Z,11Z,14Z)-OH(19S)/14:0); PA(20:4(5Z,8Z,11Z,14Z)-OH(19S)/14:1(9Z)); PA(20:4(5Z,8Z,11Z,14Z)-OH(19S)/15:0); PA(20:4(5Z,8Z,11Z,14Z)-OH(19S)/16:0); PA(20:4(5Z,8Z,11Z,14Z)-OH(19S)/16:1(9Z)); PA(20:4(5Z,8Z,11Z,14Z)-OH(19S)/17:0); PA(20:4(5Z,8Z,11Z,14Z)-OH(19S)/18:0); PA(20:4(5Z,8Z,11Z,14Z)-OH(19S)/18:1(11Z)); PA(20:4(5Z,8Z,11Z,14Z)-OH(19S)/18:1(9Z)); PA(20:4(5Z,8Z,11Z,14Z)-OH(19S)/18:2(9Z,11Z)); PA(20:4(5Z,8Z,11Z,14Z)-OH(19S)/18:2(9Z,12Z)); PA(20:4(5Z,8Z,11Z,14Z)-OH(19S)/18:3(6Z,9Z,12Z)); PA(20:4(5Z,8Z,11Z,14Z)-OH(19S)/18:3(9Z,12Z,15Z)); PA(20:4(5Z,8Z,11Z,14Z)-OH(19S)/18:4(6Z,9Z,12Z,15Z)); PA(20:4(5Z,8Z,11Z,14Z)-OH(19S)/19:0); PA(20:4(5Z,8Z,11Z,14Z)-OH(19S)/19:2(10Z,13Z)); PA(20:4(5Z,8Z,11Z,14Z)-OH(19S)/20:0); PA(20:4(5Z,8Z,11Z,14Z)-OH(19S)/20:1(11Z)); PA(20:4(5Z,8Z,11Z,14Z)-OH(19S)/20:2(11Z,14Z)); PA(20:4(5Z,8Z,11Z,14Z)-OH(19S)/20:3(5Z,8Z,11Z)); PA(20:4(5Z,8Z,11Z,14Z)-OH(19S)/20:3(8Z,11Z,14Z)); PA(20:4(5Z,8Z,11Z,14Z)-OH(19S)/20:4(5Z,8Z,11Z,14Z)); PA(20:4(5Z,8Z,11Z,14Z)-OH(19S)/20:4(8Z,11Z,14Z,17Z)); PA(20:4(5Z,8Z,11Z,14Z)-OH(19S)/20:5(5Z,8Z,11Z,14Z,17Z)); PA(20:4(5Z,8Z,11Z,14Z)-OH(19S)/21:0); PA(20:4(5Z,8Z,11Z,14Z)-OH(19S)/22:0); PA(20:4(5Z,8Z,11Z,14Z)-OH(19S)/22:1(13Z)); PA(20:4(5Z,8Z,11Z,14Z)-OH(19S)/22:2(13Z,16Z)); PA(20:4(5Z,8Z,11Z,14Z)-OH(19S)/22:4(7Z,10Z,13Z,16Z)); PA(20:4(5Z,8Z,11Z,14Z)-OH(19S)/22:5(4Z,7Z,10Z,13Z,16Z)); PA(20:4(5Z,8Z,11Z,14Z)-OH(19S)/22:5(7Z,10Z,13Z,16Z,19Z)); PA(20:4(5Z,8Z,11Z,14Z)-OH(19S)/22:6(4Z,7Z,10Z,13Z,16Z,19Z)); PA(20:4(5Z,8Z,11Z,14Z)-OH(19S)/24:0); PA(20:4(5Z,8Z,11Z,14Z)-OH(19S)/24:1(15Z)); PA(20:4(5Z,8Z,11Z,14Z)-OH(19S)/2:0); PA(20:4(5Z,8Z,11Z,14Z)-OH(19S)/8:0); PA(20:4(5Z,8Z,11Z,14Z)-OH(19S)/a-13:0); PA(20:4(5Z,8Z,11Z,14Z)-OH(19S)/a-15:0); PA(20:4(5Z,8Z,11Z,14Z)-OH(19S)/a-17:0); PA(20:4(5Z,8Z,11Z,14Z)-OH(19S)/a-21:0); PA(20:4(5Z,8Z,11Z,14Z)-OH(19S)/a-25:0); PA(20:4(5Z,8Z,11Z,14Z)-OH(19S)/i-12:0); PA(20:4(5Z,8Z,11Z,14Z)-OH(19S)/i-13:0); PA(20:4(5Z,8Z,11Z,14Z)-OH(19S)/i-14:0); PA(20:4(5Z,8Z,11Z,14Z)-OH(19S)/i-15:0); PA(20:4(5Z,8Z,11Z,14Z)-OH(19S)/i-16:0); PA(20:4(5Z,8Z,11Z,14Z)-OH(19S)/i-17:0); PA(20:4(5Z,8Z,11Z,14Z)-OH(19S)/i-18:0); PA(20:4(5Z,8Z,11Z,14Z)-OH(19S)/i-19:0); PA(20:4(5Z,8Z,11Z,14Z)-OH(19S)/i-20:0); PA(20:4(5Z,8Z,11Z,14Z)-OH(19S)/i-21:0); PA(20:4(5Z,8Z,11Z,14Z)-OH(19S)/i-22:0); PA(20:4(5Z,8Z,11Z,14Z)-OH(19S)/i-24:0); PA(20:4(5Z,8Z,11Z,14Z)-OH(19S)/P-16:0); PA(20:4(5Z,8Z,11Z,14Z)-OH(20)/10:0); PA(20:4(5Z,8Z,11Z,14Z)-OH(20)/12:0); PA(20:4(5Z,8Z,11Z,14Z)-OH(20)/13:0); PA(20:4(5Z,8Z,11Z,14Z)-OH(20)/14:0); PA(20:4(5Z,8Z,11Z,14Z)-OH(20)/14:1(9Z)); PA(20:4(5Z,8Z,11Z,14Z)-OH(20)/15:0); PA(20:4(5Z,8Z,11Z,14Z)-OH(20)/16:0); PA(20:4(5Z,8Z,11Z,14Z)-OH(20)/16:1(9Z)); PA(20:4(5Z,8Z,11Z,14Z)-OH(20)/17:0); PA(20:4(5Z,8Z,11Z,14Z)-OH(20)/18:0); PA(20:4(5Z,8Z,11Z,14Z)-OH(20)/18:1(11Z)); PA(20:4(5Z,8Z,11Z,14Z)-OH(20)/18:1(9Z)); PA(20:4(5Z,8Z,11Z,14Z)-OH(20)/18:2(9Z,11Z)); PA(20:4(5Z,8Z,11Z,14Z)-OH(20)/18:2(9Z,12Z)); PA(20:4(5Z,8Z,11Z,14Z)-OH(20)/18:3(6Z,9Z,12Z)); PA(20:4(5Z,8Z,11Z,14Z)-OH(20)/18:3(9Z,12Z,15Z)); PA(20:4(5Z,8Z,11Z,14Z)-OH(20)/18:4(6Z,9Z,12Z,15Z)); PA(20:4(5Z,8Z,11Z,14Z)-OH(20)/19:0); PA(20:4(5Z,8Z,11Z,14Z)-OH(20)/19:2(10Z,13Z)); PA(20:4(5Z,8Z,11Z,14Z)-OH(20)/20:0); PA(20:4(5Z,8Z,11Z,14Z)-OH(20)/20:1(11Z)); PA(20:4(5Z,8Z,11Z,14Z)-OH(20)/20:2(11Z,14Z)); PA(20:4(5Z,8Z,11Z,14Z)-OH(20)/20:3(5Z,8Z,11Z)); PA(20:4(5Z,8Z,11Z,14Z)-OH(20)/20:3(8Z,11Z,14Z)); PA(20:4(5Z,8Z,11Z,14Z)-OH(20)/20:4(5Z,8Z,11Z,14Z)); PA(20:4(5Z,8Z,11Z,14Z)-OH(20)/20:4(8Z,11Z,14Z,17Z)); PA(20:4(5Z,8Z,11Z,14Z)-OH(20)/20:5(5Z,8Z,11Z,14Z,17Z)); PA(20:4(5Z,8Z,11Z,14Z)-OH(20)/21:0); PA(20:4(5Z,8Z,11Z,14Z)-OH(20)/22:0); PA(20:4(5Z,8Z,11Z,14Z)-OH(20)/22:1(13Z)); PA(20:4(5Z,8Z,11Z,14Z)-OH(20)/22:2(13Z,16Z)); PA(20:4(5Z,8Z,11Z,14Z)-OH(20)/22:4(7Z,10Z,13Z,16Z)); PA(20:4(5Z,8Z,11Z,14Z)-OH(20)/22:5(4Z,7Z,10Z,13Z,16Z)); PA(20:4(5Z,8Z,11Z,14Z)-OH(20)/22:5(7Z,10Z,13Z,16Z,19Z)); PA(20:4(5Z,8Z,11Z,14Z)-OH(20)/22:6(4Z,7Z,10Z,13Z,16Z,19Z)); PA(20:4(5Z,8Z,11Z,14Z)-OH(20)/24:0); PA(20:4(5Z,8Z,11Z,14Z)-OH(20)/24:1(15Z)); PA(20:4(5Z,8Z,11Z,14Z)-OH(20)/2:0); PA(20:4(5Z,8Z,11Z,14Z)-OH(20)/8:0); PA(20:4(5Z,8Z,11Z,14Z)-OH(20)/a-13:0); PA(20:4(5Z,8Z,11Z,14Z)-OH(20)/a-15:0); PA(20:4(5Z,8Z,11Z,14Z)-OH(20)/a-17:0); PA(20:4(5Z,8Z,11Z,14Z)-OH(20)/a-21:0); PA(20:4(5Z,8Z,11Z,14Z)-OH(20)/a-25:0); PA(20:4(5Z,8Z,11Z,14Z)-OH(20)/i-12:0); PA(20:4(5Z,8Z,11Z,14Z)-OH(20)/i-13:0); PA(20:4(5Z,8Z,11Z,14Z)-OH(20)/i-14:0); PA(20:4(5Z,8Z,11Z,14Z)-OH(20)/i-15:0); PA(20:4(5Z,8Z,11Z,14Z)-OH(20)/i-16:0); PA(20:4(5Z,8Z,11Z,14Z)-OH(20)/i-17:0); PA(20:4(5Z,8Z,11Z,14Z)-OH(20)/i-18:0); PA(20:4(5Z,8Z,11Z,14Z)-OH(20)/i-19:0); PA(20:4(5Z,8Z,11Z,14Z)-OH(20)/i-20:0); PA(20:4(5Z,8Z,11Z,14Z)-OH(20)/i-21:0); PA(20:4(5Z,8Z,11Z,14Z)-OH(20)/i-22:0); PA(20:4(5Z,8Z,11Z,14Z)-OH(20)/i-24:0); PA(20:4(5Z,8Z,11Z,14Z)-OH(20)/P-16:0); PA(20:4(5Z,8Z,11Z,14Z)/14:0); PA(20:4(5Z,8Z,11Z,14Z)/14:1(9Z)); PA(20:4(5Z,8Z,11Z,14Z)/15:0); PA(20:4(5Z,8Z,11Z,14Z)/16:0); PA(20:4(5Z,8Z,11Z,14Z)/16:1(9Z)); PA(20:4(5Z,8Z,11Z,14Z)/18:0); PA(20:4(5Z,8Z,11Z,14Z)/18:1(11Z)); PA(20:4(5Z,8Z,11Z,14Z)/18:1(12Z)-2OH(9,10)); PA(20:4(5Z,8Z,11Z,14Z)/18:1(12Z)-O(9S,10R)); PA(20:4(5Z,8Z,11Z,14Z)/18:1(9Z)); PA(20:4(5Z,8Z,11Z,14Z)/18:1(9Z)-O(12,13)); PA(20:4(5Z,8Z,11Z,14Z)/18:2(10E,12Z)+=O(9)); PA(20:4(5Z,8Z,11Z,14Z)/18:2(9Z,11E)+=O(13)); PA(20:4(5Z,8Z,11Z,14Z)/18:2(9Z,12Z)); PA(20:4(5Z,8Z,11Z,14Z)/18:3(10,12,15)-OH(9)); PA(20:4(5Z,8Z,11Z,14Z)/18:3(6Z,9Z,12Z)); PA(20:4(5Z,8Z,11Z,14Z)/18:3(9,11,15)-OH(13)); PA(20:4(5Z,8Z,11Z,14Z)/18:3(9Z,12Z,15Z)); PA(20:4(5Z,8Z,11Z,14Z)/18:4(6Z,9Z,12Z,15Z)); PA(20:4(5Z,8Z,11Z,14Z)/20:0); PA(20:4(5Z,8Z,11Z,14Z)/20:1(11Z)); PA(20:4(5Z,8Z,11Z,14Z)/20:2(11Z,14Z)); PA(20:4(5Z,8Z,11Z,14Z)/20:3(5Z,11Z,14Z)-O(8,9)); PA(20:4(5Z,8Z,11Z,14Z)/20:3(5Z,8Z,11Z)); PA(20:4(5Z,8Z,11Z,14Z)/20:3(5Z,8Z,11Z)-O(14R,15S)); PA(20:4(5Z,8Z,11Z,14Z)/20:3(5Z,8Z,14Z)-O(11S,12R)); PA(20:4(5Z,8Z,11Z,14Z)/20:3(6,8,11)-OH(5)); PA(20:4(5Z,8Z,11Z,14Z)/20:3(8Z,11Z,14Z)); PA(20:4(5Z,8Z,11Z,14Z)/20:3(8Z,11Z,14Z)-2OH(5,6)); PA(20:4(5Z,8Z,11Z,14Z)/20:3(8Z,11Z,14Z)-O(5,6)); PA(20:4(5Z,8Z,11Z,14Z)/20:4(5E,8Z,12Z,14Z)-OH(11R)); PA(20:4(5Z,8Z,11Z,14Z)/20:4(5Z,7E,11Z,14Z)-OH(9)); PA(20:4(5Z,8Z,11Z,14Z)/20:4(5Z,8Z,10E,14Z)-OH(12S)); PA(20:4(5Z,8Z,11Z,14Z)/20:4(5Z,8Z,11Z,13E)+=O(15)); PA(20:4(5Z,8Z,11Z,14Z)/20:4(5Z,8Z,11Z,13E)-OH(15S)); PA(20:4(5Z,8Z,11Z,14Z)/20:4(5Z,8Z,11Z,14Z)); PA(20:4(5Z,8Z,11Z,14Z)/20:4(5Z,8Z,11Z,14Z)-OH(16R)); PA(20:4(5Z,8Z,11Z,14Z)/20:4(5Z,8Z,11Z,14Z)-OH(17)); PA(20:4(5Z,8Z,11Z,14Z)/20:4(5Z,8Z,11Z,14Z)-OH(18R)); PA(20:4(5Z,8Z,11Z,14Z)/20:4(5Z,8Z,11Z,14Z)-OH(19S)); PA(20:4(5Z,8Z,11Z,14Z)/20:4(5Z,8Z,11Z,14Z)-OH(20)); PA(20:4(5Z,8Z,11Z,14Z)/20:4(6E,8Z,11Z,13E)-2OH(5S,15S)); PA(20:4(5Z,8Z,11Z,14Z)/20:4(6E,8Z,11Z,14Z)+=O(5)); PA(20:4(5Z,8Z,11Z,14Z)/20:4(6E,8Z,11Z,14Z)-OH(5S))